SRR9220469.asm1 (Gibbons-Lab/2021_microbiome_course_data): PEP-dependent transporter
Organism: an organism or community that the file does not name
3 reactions and 2 genes.
The model file names no subsystems; reactions are grouped by the subsystem or pathway that their identifiers have in BiGG, VMH, KEGG or MetaCyc, so a group may be only a fragment of its pathway.

1. FUCpts
   L-fuculose [extracellular space] + Phosphoenolpyruvate [cytosol] -> L-Fuculose 1-phosphate [cytosol] + Pyruvate [cytosol]

2. GLCADpts
   Alpha D-glucose [extracellular space] + Phosphoenolpyruvate [cytosol] -> Alpha-D-glucose 6 phosphate [cytosol] + Pyruvate [cytosol]
   Genes: k141_19_307

3. D-sorbitol transport via PEP:Pyr PTS
   Phosphoenolpyruvate [cytosol] + D-Sorbitol [extracellular space] -> Pyruvate [cytosol] + D-Sorbitol 6-phosphate [cytosol]
   Genes: k141_19_104